1343.68 (emmamglass/ProbioticsAndWomensHealth): Metabolism of xenobiotics by cytochrome P450
Organism: Streptococcus vestibularis
21 reactions and 6 genes.
The model file names no subsystems; reactions are grouped by the subsystem or pathway that their identifiers have in BiGG, VMH, KEGG or MetaCyc, so a group may be only a fragment of its pathway.
Gene identifiers with a prefix, such as strs:SSAL8618_05870, appear to be sequence matches in KEGG and can belong to other species.

1. Trichloroethanol:NAD+ oxidoreductase, EC 1.1.1.1
   Chloral hydrate + NADH + H+ <-> Trichloroethanol + H2O + NAD  (cytosol)
   Genes: strs:SSAL8618_05870 or ste:STER_0949 or lpl:lp_0082

2. glutathione-S-transferase, EC 2.5.1.18
   2,3-Epoxyaflatoxin B1 + GSH <-> Aflatoxin B1exo-8,9-epoxide-GSH  (cytosol)
   Genes: sjp:SJA_C1-19860 or sar:SAR0971

3. 1,1-Dichloroethylene-Epoxide:Glutathione S-(Chloroepoxyethyl)Transferase [2-(S-Glutathionyl)Acetyl-Chloride-Forming], EC 2.5.1.18
   2,2-Dichlorooxirane + GSH <-> 2-(S-Glutathionyl)acetyl chloride + H+ + Cl-  (cytosol)
   Genes: sjp:SJA_C1-19860 or sar:SAR0971

4. Trichloroethene:Glutathione S-(1,2-Dichlorovinyl)Transferase, EC 2.5.1.18
   TCE + GSH <-> DCVG + H+ + Cl-  (cytosol)
   Genes: sjp:SJA_C1-19860 or sar:SAR0971

5. 2-(S-Glutathionyl)Acetyl-Chloride:Glutathione 2-(S-Glutathionyl)Acetyltransferase, EC 2.5.1.18
   GSH + 2-(S-Glutathionyl)acetyl chloride <-> 2-(S-Glutathionyl)acetyl glutathione + H+ + Cl-  (cytosol)
   Genes: sjp:SJA_C1-19860 or sar:SAR0971

6. Chloroacetyl-Chloride:Glutathione S-Chloroacetyltransferase, EC 2.5.1.18
   Chloroacetyl chloride + GSH <-> S-(2-Chloroacetyl)glutathione + H+ + Cl-  (cytosol)
   Genes: sjp:SJA_C1-19860 or sar:SAR0971

7. 1-Nitro-5-Hydroxy-6-Glutathionyl-5,6-Dihydronaphthalene Glutathione-Lyase (Epoxide-Forming), EC 2.5.1.18
   1-Nitronaphthalene-5,6-oxide + GSH <-> 1-Nitro-5-hydroxy-6-glutathionyl-5,6-dihydronaphthalene  (cytosol)
   Genes: sjp:SJA_C1-19860 or sar:SAR0971

8. 1-Nitro-7-Hydroxy-8-Glutathionyl-7,8-Dihydronaphthalene Glutathione-Lyase (Epoxide-Forming), EC 2.5.1.18
   1-Nitronaphthalene-7,8-oxide + GSH <-> 1-Nitro-7-hydroxy-8-glutathionyl-7,8-dihydronaphthalene  (cytosol)
   Genes: sjp:SJA_C1-19860 or sar:SAR0971

9. 2,3-Dihydro-2-S-Glutathionyl-3-Hydroxy Bromobenzene Glutathione-Lyase (Epoxide-Forming), EC 2.5.1.18
   Bromobenzene-2,3-oxide + GSH <-> 2,3-Dihydro-2-S-glutathionyl-3-hydroxy bromobenzene  (cytosol)
   Genes: sjp:SJA_C1-19860 or sar:SAR0971

10. 7,8-dihydro-7-hydroxy-8-S-glutathionyl-benzo[a]pyrene hydrolase, EC 2.5.1.18
   Benzo[a]pyrene-cis-7,8-dihydrodiol + GSH <-> 7,8-Dihydro-7-hydroxy-8-S-glutathionyl-benzo[a]pyrene + H2O  (cytosol)
   Genes: sjp:SJA_C1-19860 or sar:SAR0971

11. (1S)-Hydroxy-(2S)-Glutathionyl-1,2-Dihydronaphthalene Glutathione-Lyase (Epoxide-Forming), EC 2.5.1.18
   (1S,2R)-Naphthalene epoxide + GSH <-> (1S)-Hydroxy-(2S)-glutathionyl-1,2-dihydronaphthalene  (cytosol)
   Genes: sjp:SJA_C1-19860 or sar:SAR0971

12. S-(2,2-Dichloro-1-Hydroxy)Ethyl-Glutathione 2,2-Dichloroacetaldehyde-Lyase (Glutathione-Forming), EC 2.5.1.18
   2,2-Dichloroacetaldehyde + GSH <-> S-(2,2-Dichloro-1-hydroxy)ethyl glutathione  (cytosol)
   Genes: sjp:SJA_C1-19860 or sar:SAR0971

13. 4,5-Dihydro-4-Hydroxy-5-S-Glutathionyl-Benzo[A]Pyrene Glutathione-Lyase (Epoxide-Forming), EC 2.5.1.18
   Benzo[a]pyrene-4,5-oxide + GSH <-> 4,5-Dihydro-4-hydroxy-5-S-glutathionyl-benzo[a]pyrene  (cytosol)
   Genes: sjp:SJA_C1-19860 or sar:SAR0971

14. 2-Bromoacetaldehyde:Glutathione S-(Formylmethyl)Transferase, EC 2.5.1.18
   2-Bromoacetaldehyde + GSH <-> HBr + S-(Formylmethyl)glutathione + H+  (cytosol)
   Genes: sjp:SJA_C1-19860 or sar:SAR0971

15. 1,2-Dibromoethane:Glutathione Ethylenetransferase, EC 2.5.1.18
   1,2-Dibromoethane + GSH <-> Glutathione episulfonium ion + H+ + 2 HBr  (cytosol)
   Genes: sjp:SJA_C1-19860 or sar:SAR0971

16. (1R)-Glutathionyl-(2R)-Hydroxy-1,2-Dihydronaphthalene Glutathione-Lyase (Epoxide-Forming), EC 2.5.1.18
   GSH + (1S,2R)-Naphthalene epoxide <-> (1R)-Glutathionyl-(2R)-hydroxy-1,2-dihydronaphthalene  (cytosol)
   Genes: sjp:SJA_C1-19860 or sar:SAR0971

17. 3,4-Dihydro-3-Hydroxy-4-S-Glutathionyl Bromobenzene Glutathione-Lyase (Epoxide-Forming), EC 2.5.1.18
   Bromobenzene-3,4-oxide + GSH <-> 3,4-Dihydro-3-hydroxy-4-S-glutathionyl bromobenzene  (cytosol)
   Genes: sjp:SJA_C1-19860 or sar:SAR0971

18. 1-Nitro-5-Glutathionyl-6-Hydroxy-5,6-Dihydronaphthalene Glutathione-Lyase (Epoxide-Forming), EC 2.5.1.18
   GSH + 1-Nitronaphthalene-5,6-oxide <-> 1-Nitro-5-glutathionyl-6-hydroxy-5,6-dihydronaphthalene  (cytosol)
   Genes: sjp:SJA_C1-19860 or sar:SAR0971

19. (1R)-Hydroxy-(2R)-Glutathionyl-1,2-Dihydronaphthalene Glutathione-Lyase (Epoxide-Forming), EC 2.5.1.18
   (1R,2S)-Naphthalene epoxide + GSH <-> (1R)-Hydroxy-(2R)-glutathionyl-1,2-dihydronaphthalene  (cytosol)
   Genes: sjp:SJA_C1-19860 or sar:SAR0971

20. 1-Nitro-7-Glutathionyl-8-Hydroxy-7,8-Dihydronaphthalene Glutathione-Lyase (Epoxide-Forming), EC 2.5.1.18
   GSH + 1-Nitronaphthalene-7,8-oxide <-> 1-Nitro-7-glutathionyl-8-hydroxy-7,8-dihydronaphthalene  (cytosol)
   Genes: sjp:SJA_C1-19860 or sar:SAR0971

21. 1,2-Dihydronaphthalene-1,2-diol dehydrogenase, EC 1.3.1.20
   1,2-Dihydronaphthalene-1,2-diol + NADP -> 1,2-Naphthalenediol + NADPH + H+  (cytosol)
   Genes: ppy:PPE_00921

Genes: strs:SSAL8618_05870, ste:STER_0949, lpl:lp_0082, sjp:SJA_C1-19860, sar:SAR0971, ppy:PPE_00921